Bifidobacterium_12 (cgj-tang/MAMBO_MCMC_run): Amino sugar and nucleotide sugar metabolism
Organism: an organism or community that the file does not name
8 reactions and 7 genes.
The model file names no subsystems; reactions are grouped by the subsystem or pathway that their identifiers have in BiGG, VMH, KEGG or MetaCyc, so a group may be only a fragment of its pathway.

1. Acetyl-CoA:D-glucosamine-1-phosphate N-acetyltransferase, EC 2.3.1.157
   Acetyl-CoA + D-Glucosamine1-phosphate → CoA + H+ + N-Acetyl-D-glucosamine1-phosphate  (cytosol_0)
   Genes: (kb|g.1371.peg.1956) and (kb|g.1371.peg.1956)

2. UTP:N-acetyl-alpha-D-glucosamine-1-phosphate uridylyltransferase, EC 2.7.7.23
   UTP + N-Acetyl-D-glucosamine1-phosphate ⇌ PPi + UDP-N-acetylglucosamine  (cytosol_0)
   Genes: (kb|g.1371.peg.1956) and (kb|g.1371.peg.1956)

3. Phosphoenolpyruvate:UDP-N-acetyl-D-glucosamine, EC 2.5.1.7
   UDP-N-acetylglucosamine + Phosphoenolpyruvate ⇌ Phosphate + H+ + UDP-N-acetylglucosamine enolpyruvate  (cytosol_0)
   Genes: kb|g.1371.peg.1794

4. UDP-N-acetylmuramate:NADP+ oxidoreductase, EC 1.1.1.158, 1.3.1.98
   NADP + UDP-MurNAc ⇌ NADPH + H+ + UDP-N-acetylglucosamine enolpyruvate  (cytosol_0)
   Genes: kb|g.1371.peg.1388

5. UDP-N-acetyl-D-glucosamine 4-epimerase, EC 5.1.3.2, 5.1.3.7
   UDP-N-acetylglucosamine ⇌ UDP-N-acetyl-D-galactosamine  (cytosol_0)
   Genes: kb|g.1371.peg.1434

6. D-Glucosamine 1-phosphate 1,6-phosphomutase, EC 5.4.2.10
   D-Glucosamine1-phosphate ⇌ D-Glucosamine phosphate  (cytosol_0)
   Genes: kb|g.1371.peg.294

7. N-Acetyl-D-glucosamine-6-phosphate amidohydrolase, EC 3.5.1.25
   H2O + N-Acetyl-D-glucosamine 6-phosphate ⇌ Acetate + D-Glucosamine phosphate  (cytosol_0)
   Genes: kb|g.1371.peg.1095

8. Hexosaminidase, EC 3.2.1.52
   H2O + Chitobiose → 2 N-Acetyl-D-glucosamine  (cytosol_0)
   Genes: kb|g.1371.peg.196

Genes: kb|g.1371.peg.1956, kb|g.1371.peg.1794, kb|g.1371.peg.1434, kb|g.1371.peg.294, kb|g.1371.peg.196, kb|g.1371.peg.1095, kb|g.1371.peg.1388